Porphyrin metabolism in an organism or community that the file does not name
Subsystem of Model Exported from COBRA Toolbox (emilpaulitz/PCM), a genome-scale metabolic model of an organism or community that the file does not name. It holds 5 reactions and 10 genes.

1. protoheme,NADPH---hemoprotein reductase:oxygen oxidoreductase (alpha-methene-oxidizing, hydroxylating), EC 1.14.14.18
   3 O2, oxygen + 5 H+, proton + 3 [Reduced NADPH---hemoprotein reductase] + Heme -> 3 H2O, water + 3 [Oxidized NADPH---hemoprotein reductase] + Fe2+ + CO + Biliverdin  (chloroplast)
   Genes: At1g58300 or At1g69720 or At2g26670
   KEGG R00311; MetaNetX MNXR106466
   Note: Imported from aragem model, gpr from Uniprot

2. (3Z)-phytochromobilin:ferredoxin oxidoreductase, EC 1.3.7.4
   4 H+, proton + 2 Reduced ferredoxin + Biliverdin -> 2 Oxidized ferredoxin + (3Z)-Phytochromobilin  (chloroplast)
   Genes: At3g09150
   KEGG R03678; MetaNetX MNXR148295
   Note: Evidence and GPR from Uniprot or BRENDA

3. protoheme,reduced ferredoxin:oxygen oxidoreductase (alpha-methene-oxidizing, hydroxylating), EC 1.14.15.20
   3 O2, oxygen + 8 H+, proton + 6 Reduced ferredoxin + Heme -> 3 H2O, water + 6 Oxidized ferredoxin + Fe2+ + CO + Biliverdin  (chloroplast)
   Genes: A0ABD1G529 or A0ABD1G539 or A0ABD1G567
   KEGG R11579; MetaNetX MNXR114871
   Note: Imported from aragem model, gpr from Uniprot

4. pheophorbide-a,ferredoxin:oxygen oxidoreductase (biladiene-forming), EC 1.14.15.17
   O2, oxygen + 2 H+, proton + 2 Reduced ferredoxin + Pheophorbide a -> 2 Oxidized ferredoxin + Red chlorophyll catabolite  (chloroplast)
   Genes: At3g44880
   KEGG R08921; MetaNetX MNXR150447
   Note: Imported from aragem model, gpr from Uniprot

5. coproporphyrinogen-III:S-adenosyl-L-methionine oxidoreductase(decarboxylating), EC 1.3.98.3
   2 S-Adenosylmethionine + Coproporphyrinogen_III -> 2 CO2, carbon dioxide + 2 L-Methionine + Protoporphyrinogen_IX + 2 5'-Deoxyadenosine  (chloroplast)
   Genes: Potri.015G090400 or Potri.012G092900
   Rhea 15425, 15426; KEGG R06895; MetaNetX MNXR190830
   Note: Evidence and GPR from Uniprot or BRENDA